Tryptophan metabolism in Staphylococcus lugdunensis HKU09-01
Subsystem of 698737.3 (emmamglass/PATHGENN), a genome-scale metabolic model of Staphylococcus lugdunensis HKU09-01. It holds 11 reactions and 16 genes.
The model file names no subsystems; reactions are grouped by the subsystem or pathway that their identifiers have in BiGG, VMH, KEGG or MetaCyc, so a group may be only a fragment of its pathway.
Identifiers like boj:CBF45_12455 are KEGG genes, often of other species, which seem to stand in for this genome's matching genes.

reaction | equation | compartment | EC | gene rule | PMID
rxn34212_c: Arylformamidase | H2O + N-Formylkynurenine <-> Formate + H+ + L-Kynurenine | cytosol | 3.5.1.9 | smu:SMU_1172c or boj:CBF45_12455 | -
rxn03362_c: Aryl-formylamine amidohydrolase | 5-Hydroxy-N-formylkynurenine + H2O <-> 5-Hydroxykynurenine + Formate + H+ | cytosol | 3.5.1.9 | smu:SMU_1172c or boj:CBF45_12455 | -
rxn00729_c: N-Formylanthranilate amidohydrolase | Formylanthranilate + H2O <-> Anthranilate + Formate + H+ | cytosol | 3.5.1.9 | smu:SMU_1172c or boj:CBF45_12455 | -
rxn03003_c: 2-Amino-3-carboxymuconate semialdehyde carboxy-lyase | 2-Amino-3-carboxymuconate semialdehyde + H+ -> 2-Aminomuconate semialdehyde + CO2 | cytosol | 4.1.1.45 | pus:CKA81_00065 or rhz:RHPLAN_49880 | -
rxn33432_c: 5-Hydroxyindoleacetaldehyde:NAD+ oxidoreductase | 5-Hydroxyindoleacetaldehyde + H2O + NAD <-> 5-Hydroxyindoleacetate + NADH + 2 H+ | cytosol | 1.2.1.3 | slg:SLGD_00902 or slg:SLGD_00479 or slg:SLGD_01007 | -
rxn38702_c: Indole Acetamide Hydrolase | Indole-3-acetamide + H2O -> NH3 + Indoleacetate | cytosol | 3.5.1.4 | lagg:B0E33_10030 or slg:SLGD_02570 or vei:Veis_0353 | -
rxn31901_c: Indole-3-acetaldehyde:NAD+ oxidoreductase | Indoleacetaldehyde + H2O + NAD <-> Indoleacetate + NADH + 2 H+ | cytosol | 1.2.1.3 | slg:SLGD_00902 or slg:SLGD_00479 or slg:SLGD_01007 | -
rxn18925_c: Indolepyruvate Decarboxylase | Indolepyruvate + H+ <-> CO2 + Indoleacetaldehyde | cytosol | 4.1.1.43, 4.1.1.74 | sff:FOB90_05805 | -
rxn02743_c: 2-Aminomuconate Aminohydrolase | o-Aminomuconate + H2O -> 4-Oxalocrotonate + NH3 | cytosol | 3.5.99.5 | sufl:FIL70_14010 or nib:GU926_15625 | -
rxn11962_c: Hydorogen-peroxide:hydrogen-peroxide oxidoreductase | 2 3-Hydroxyanthranilate + 4 O2 -> 2 O2- + Cinnavalininate + 2 H2O2 + 2 H+ | cytosol | 1.11.1.21, 1.11.1.6 | rsa:RSal33209_0845 or slg:SLGD_01564 | -
rxn33618_c: 2-Oxoadipate Dehydrogenase Complex | NAD + CoA + 2-Oxoadipate <-> Glutaryl-CoA + NADH + CO2 | cytosol | 1.2.4.2, 1.8.1.4, 2.3.1.61 | slg:SLGD_01507 | -

Genes: smu:SMU_1172c, boj:CBF45_12455, pus:CKA81_00065, rhz:RHPLAN_49880, slg:SLGD_00902, slg:SLGD_00479, slg:SLGD_01007, lagg:B0E33_10030, slg:SLGD_02570, vei:Veis_0353, sff:FOB90_05805, sufl:FIL70_14010, nib:GU926_15625, rsa:RSal33209_0845, slg:SLGD_01564, slg:SLGD_01507